peptidoglycan recycling I in an organism or community that the file does not name
Subsystem of output_orthofinder_from_HS (PaulineGHG/aucomana), a genome-scale metabolic model of an organism or community that the file does not name. It holds 11 reactions and 15 genes.

1. N-acetylmuramic acid 6-phosphate etherase
   N-acetyl-D-muramate 6-phosphate + H2O <-> N-acetyl-D-glucosamine 6-phosphate + (R)-lactate  (cytosol)
   Genes: SF2481

2. N-acetylglucosamine-6-phosphate deacetylase
   N-acetyl-D-glucosamine 6-phosphate + H2O -> D-glucosamine 6-phosphate + acetate  (cytosol)
   Genes: (SF0616) or (SF3172)

3. phosphoglucosamine mutase
   D-glucosamine 6-phosphate <-> α-D-glucosamine 1-phosphate  (cytosol)
   Genes: SF3216

4. UDP-N-acetylglucosamine diphosphorylase/glucosamine-1-phosphate N-acetyltransferase
   acetyl-CoA + α-D-glucosamine 1-phosphate -> N-acetyl-α-D-glucosamine 1-phosphate + coenzyme A + H+  (cytosol)
   Genes: SF3810

5. UDP-N-acetylglucosamine diphosphorylase/glucosamine-1-phosphate N-acetyltransferase
   UTP + H+ + N-acetyl-α-D-glucosamine 1-phosphate -> UDP-N-acetyl-α-D-glucosamine + diphosphate  (cytosol)
   Genes: SF3810

6. UDP-N-acetylglucosamine 1-carboxyvinyltransferase
   UDP-N-acetyl-α-D-glucosamine + phosphoenolpyruvate -> UDP-N-acetyl-α-D-glucosamine-enolpyruvate + phosphate  (cytosol)
   Genes: SF3229

7. UDP-N-acetylenolpyruvoylglucosamine reductase
   H+ + NADPH + UDP-N-acetyl-α-D-glucosamine-enolpyruvate -> NADP+ + UDP-N-acetyl-α-D-muramate  (cytosol)
   Genes: SF4050

8. UDP-N-acetylmuramate:L-alanyl-gamma-D-glutamyl- meso-diaminopimelate ligase
   UDP-N-acetyl-α-D-muramate + L-alanyl-γ-D-glutamyl-meso-diaminopimelate + ATP -> H+ + UDP-N-acetyl-α-D-muramoyl-L-alanyl-γ-D-glutamyl-meso-2,6-diaminopimelate + ADP + phosphate  (cytosol)
   Genes: SF4257

9. N-acetylmuramoyl-L-alanine amidase
   GlcNAc-1,6-anhMurNAc-L-Ala-γ-D-Glu-DAP-D-Ala + H2O -> N-acetyl-β-D-glucosamine-1,6-anhydro-N-acetyl-β-D-muramate + L-alanyl-γ-D-glutamyl-meso-2,6-diaminopimeloyl-D-alanine  (cytosol)
   Genes: (SF4324) or (SF2828) or (SF0107) or (SF2488) or (SF0822)

10. beta-N-acetylhexosaminidase
   N-acetyl-β-D-glucosamine-1,6-anhydro-N-acetyl-β-D-muramate + H2O -> N-acetyl-β-D-glucosamine + 1,6-anhydro-N-acetyl-β-muramate  (cytosol)
   Genes: SF1111

11. muramoyltetrapeptide carboxypeptidase
   L-alanyl-γ-D-glutamyl-meso-2,6-diaminopimeloyl-D-alanine + H2O -> L-alanyl-γ-D-glutamyl-meso-diaminopimelate + D-alanine  (cytosol)
   Genes: SF1182

Genes: SF3810, SF3216, SF0616, SF3172, SF4257, SF2481, SF4324, SF2828, SF0107, SF2488, SF0822, SF1111, SF1182, SF3229, SF4050